One subsystem of Pantoea_YR343_pacbio.gbk_genome_proteins_newids (pranjan77/syncom_tests), a genome-scale metabolic model of an organism or community that the file does not name: 3 reactions.
The model file names no subsystems; reactions are grouped by the subsystem or pathway that their identifiers have in BiGG, VMH, KEGG or MetaCyc, so a group may be only a fragment of its pathway.

- 2 Mycothiol (reduced) + NADP+ ⇌ H+ + Mycothiol (oxidized - dimer) + NADPH in the cytosol. MYCTR, no gene assigned. MetaNetX MNXR101792.
- Oxidized glutathione + 2 Mycothiol (reduced) → 2 Reduced glutathione + Mycothiol (oxidized - dimer) in the cytosol. MYCTR2, no gene assigned. MetaNetX MNXR101793.
- 6 Reduced ferredoxin + 8 H+ + Sulfite → 6 Oxidized ferredoxin + 3 H2O + Hydrogen sulfide in the cytosol. MNXR84814, no gene assigned.

Subsystem: Redox Metabolism